One subsystem of AGORA2 Enterococcus faecalis E1, a genome-scale metabolic model of Enterococcus faecalis E1, version 2.01: 16 reactions and 8 genes.

1. (S)-2-methylbutanoyl-CoA:enzyme N6-(dihydrolipoyl)lysine S-(2-methylbutanoyl)transferase, EC 2.3.1.168
   2-methylbutanoyl-CoA(4-) + dihydrolipoamide <-> S-(2-Methylbutanoyl)-dihydrolipoamide + CoA  (cytosol)
   Genes: UO5_RS12015

2. 3-methylbutanoyl-CoA:enzyme N6-(dihydrolipoyl)lysine, EC 2.3.1.168
   dihydrolipoamide + Isovaleryl-CoA <-> S-(2-Methylbutanoyl)-dihydrolipoamide + CoA  (cytosol)
   Genes: UO5_RS12015

3. LPAMMBT2, EC 1.2.4.4
   2-Methyl-1-hydroxybutyl-TPP + lipoamide <-> S-(2-Methylbutanoyl)-dihydrolipoamide + Thiamine diphosphate  (cytosol)
   Genes: UO5_RS12025 and UO5_RS12020

4. Branched-chain alpha-keto acid dehydrogenase, E1 component, beta subunit (EC 1.2.4.4)
   3-methyl-2-oxobutanoate + H+ + Thiamine diphosphate -> 2-Methyl-1-hydroxypropyl-TPP + CO2  (cytosol)
   Genes: UO5_RS12020 and UO5_RS12025

5. LPAMMPT, EC 1.2.4.4
   2-Methyl-1-hydroxypropyl-TPP + lipoamide <-> S-(2-Methylpropanoyl)-dihydrolipoamide + Thiamine diphosphate  (cytosol)
   Genes: UO5_RS12020 and UO5_RS12025

6. 2-methylpropanoyl-coa[c]:enzyme N6-(dihydrolipoyl)lysine, EC 2.3.1.168
   dihydrolipoamide + isobutyryl-CoA(4-) <-> S-(2-Methylpropanoyl)-dihydrolipoamide + CoA  (cytosol)
   Genes: UO5_RS12015

7. 3 methyl 2 oxopentanoate decarboxylase, EC 1.2.4.4
   3-methyl-2-oxopentanoate + H+ + Thiamine diphosphate -> 2-Methyl-1-hydroxybutyl-TPP + CO2  (cytosol)
   Genes: UO5_RS12025 and UO5_RS12020

8. 4-methyl-2-oxopentanoate decarboxylase, EC 1.2.4.4
   4-methyl-2-oxopentanoate + H+ + Thiamine diphosphate -> 3-Methyl-1-hydroxybutyl-TPP + CO2  (cytosol)
   Genes: UO5_RS12025 and UO5_RS12020

9. LPAMMBT, EC 1.2.4.4
   3-Methyl-1-hydroxybutyl-TPP + lipoamide <-> S-(3-Methylbutanoyl)-dihydrolipoamide + Thiamine diphosphate  (cytosol)
   Genes: UO5_RS12025 and UO5_RS12020

10. pyruvatethiamin diphosphate acetaldehydetransferase, EC 2.2.1.6
   H+ + Pyruvate + Thiamine diphosphate -> CO2 + Hydroxy ethyl Thiamin diphosphate  (cytosol)
   Genes: UO5_RS10105 or (UO5_RS10875 and UO5_RS10880)

11. Lipoamide synthase, EC 1.2.4.1
   S-Acetyldihydrolipoamide + Thiamine diphosphate -> Hydroxy ethyl Thiamin diphosphate + lipoamide  (cytosol)
   Genes: UO5_RS10880 and UO5_RS10875

12. Isoleucine Transaminase, EC 2.6.1.42
   2-Oxoglutarate + L-isoleucine <-> 3-methyl-2-oxopentanoate + L-glutamate  (cytosol)
   Genes: 1158673.3.1665_18.peg

13. Leucine Transaminase, EC 2.6.1.42, 2.6.1.6, 2.6.1.67
   2-Oxoglutarate + L-leucine <-> 4-methyl-2-oxopentanoate + L-glutamate  (cytosol)
   Genes: 1158673.3.1665_18.peg

14. Valine Transaminase, EC 2.6.1.42, 2.6.1.6
   2-Oxoglutarate + L-valine <-> 3-methyl-2-oxobutanoate + L-glutamate  (cytosol)
   Genes: 1158673.3.1665_18.peg

15. methylmalonate-semialdehyde dehydrogenase, EC 1.2.1.27
   2-methyl-3-oxopropanoate + CoA + NAD+ -> CO2 + NADH + Propanoyl-CoA  (cytosol)
   Genes: UO5_RS14315

16. methylmalonate-semialdehyde dehydrogenase (malonic semialdehyde), EC 1.2.1.27
   CoA + 3-oxopropanoate + NAD+ -> Acetyl-CoA + CO2 + NADH  (cytosol)
   Genes: UO5_RS14315

Genes: UO5_RS12015, UO5_RS12020, UO5_RS12025, UO5_RS10105, UO5_RS10875, UO5_RS10880, 1158673.3.1665_18.peg, UO5_RS14315

Subsystem: Valine, leucine, and isoleucine metabolism